Path2Models BMID000000141636: Purine metabolism
Organism: Streptococcus pneumoniae (strain CGSP14)
82 reactions and 96 genes.
The model assigns no subsystems; reactions are grouped by the KEGG pathway of their KEGG reaction, so a group may be only a fragment of its pathway. Arrows are two-way because the pipeline did not curate directions.

- pyruvate + ATP <=> H(+) + ADP + phosphoenolpyruvate in the intracellular. ATP:pyruvate 2-O-phosphotransferase (EC 2.7.1.40), encoded by SPCG_0873 or SPCG_1923 or MetaCyc_GI38_882_MONOMER. KEGG R00200.
- H(+) + pyruvate + GTP <=> H(+) + GDP(2-) + phosphoenolpyruvate in the intracellular. GTP:pyruvate 2-O-phosphotransferase (EC 2.7.1.40), encoded by SPCG_0873 or SPCG_1923. KEGG R00430.
- thioredoxin + GDP(2-) <=> thioredoxin disulfide + H2O + dGDP in the intracellular. 2'-Deoxyguanosine 5'-diphosphate:oxidized-thioredoxin 2'-oxidoreductase (EC 1.17.4.1), encoded by SPCG_1117 or SPCG_1118 or MetaCyc_GI38_1128_MONOMER or MetaCyc_GI38_1129_MONOMER. KEGG R02019.
- dGDP + ADP <=> ATP + dGMP(2-) in the intracellular. ATP:dGMP phosphotransferase (EC 2.7.4.12, 2.7.4.8), encoded by SPCG_1712. KEGG R02090.
- H2O + dGTP(3-) <=> H(+) + diphosphate(3-) + dGMP(2-) in the intracellular. 2'-Deoxyguanosine 5'-triphosphate diphosphohydrolase (EC 3.5.4.25, 3.6.1.-, 3.6.1.19, 3.6.1.23, 3.6.1.55, 3.6.1.56), encoded by SPCG_1853. KEGG R01855.
- H2O + L-glutamine zwitterion + 5-phosphoribosyl diphosphate <=> diphosphate(3-) + 5-phosphonato-D-ribosylaminium(1-) + L-glutamate in the intracellular. 5-phosphoribosylamine:diphosphate phospho-alpha-D-ribosyltransferase (glutamate-amidating) (EC 2.4.2.14), encoded by SPCG_0048 or MetaCyc_GI38_54_MONOMER. KEGG R01072.
- H2O + 5'-xanthylate(2-) + ATP + L-glutamine zwitterion <=> 2 H(+) + diphosphate(3-) + GMP(3-) + AMP + L-glutamate in the intracellular. Xanthosine-5'-phosphate:L-glutamine amido-ligase (AMP-forming) (EC 6.3.4.1, 6.3.5.2), encoded by SPCG_1433 or MetaCyc_GI38_1200_MONOMER or MetaCyc_GI38_1445_MONOMER or MetaCyc_GI38_1468_MONOMER. KEGG R01231.
- H2O + ATP + L-glutamine zwitterion + N(2)-formyl-N(1)-(5-phospho-D-ribosyl)glycinamide(2-) <=> H(+) + 2-(Formamido)-N1-(5-prime-phosphoribosyl)acetamidine + ADP + L-glutamate + phosphate in the intracellular. 5'-Phosphoribosylformylglycinamide:L-glutamine amido-ligase (ADP-forming) (EC 6.3.5.3), encoded by SPCG_0047 or MetaCyc_GI38_53_MONOMER. KEGG R04463.
- H(+) + ATP + 2-(Formamido)-N1-(5-prime-phosphoribosyl)acetamidine <=> H(+) + 5-amino-1-(5-phosphonato-D-ribosyl)imidazol-3-ium + ADP + phosphate in the intracellular. 2-(Formamido)-N1-(5-phosphoribosyl)acetamidine cyclo-ligase (ADP-forming) (EC 6.3.3.1), encoded by SPCG_0049 or MetaCyc_GI38_55_MONOMER. KEGG R04208.
- 2 H(+) + 5-carboxylatoamino-1-(5-O-phosphonato-D-ribosyl)imidazole(3-) + ADP + phosphate <=> ATP + 5-amino-1-(5-phosphonato-D-ribosyl)imidazol-3-ium + bicarbonate in the intracellular. 5-amino-1-(5-phospho-D-ribosyl)imidazole:carbon-dioxide ligase (ADP-forming) (EC 6.3.4.18), encoded by SPCG_0056 or MetaCyc_GI38_62_MONOMER. KEGG R07404.
- 2 H(+) + 5-amino-1-(5-phosphonato-D-ribosyl)imidazole-4-carboxylate <=> CO(2) + 5-amino-1-(5-phosphonato-D-ribosyl)imidazol-3-ium in the intracellular. 1-(5-phospho-D-ribosyl)-5-amino-4-imidazolecarboxylate carboxy-lyase (EC 4.1.1.21), encoded by MetaCyc_GI38_61_MONOMER or MetaCyc_GI38_62_MONOMER. KEGG R04209.
- 2 H(+) + carbamoyl phosphate(2-) + ADP <=> CO(2) + NH4(+) + ATP in the intracellular. ATP:carbamate phosphotransferase (EC 2.7.2.2), encoded by SPCG_2120 or MetaCyc_GI38_2187_MONOMER. KEGG R00150.
- H(+) + CO(2) + 4-aminoimidazole <=> H(+) + 5-Amino-4-imidazole carboxylate in the intracellular. R04732 (EC 4.1.1.-), no gene assigned. KEGG R04732.
- H(+) + H(+) + H2O + 4-ureido-5-imidazole carboxylate <=> CO(2) + NH4(+) + 5-Amino-4-imidazole carboxylate in the intracellular. R04857 (EC 3.5.3.-), no gene assigned. KEGG R04857.
- 2 H(+) + GMP(3-) + NADPH <=> IMP(2-) + NH4(+) + NADP(+) in the intracellular. inosine-5'-phosphate:NADP+ oxidoreductase (aminating) (EC 1.6.6.8, 1.7.1.7), encoded by SPCG_1054 or MetaCyc_GI38_1064_MONOMER. KEGG R01134.
- H(+) + IMP(2-) + L-aspartate(1-) + GTP <=> 2 H(+) + GDP(2-) + N(6)-(1,2-dicarboxylatoethyl)-AMP(4-) + phosphate in the intracellular. IMP:L-aspartate ligase (GDP-forming) (EC 6.3.4.4), encoded by SPCG_0019 or MetaCyc_GI38_25_MONOMER. KEGG R01135.
- AMP + fumarate(2-) <=> N(6)-(1,2-dicarboxylatoethyl)-AMP(4-) in the intracellular. N6-(1,2-dicarboxyethyl)AMP AMP-lyase (fumarate-forming) (EC 4.3.2.2), encoded by SPCG_0058 or MetaCyc_GI38_64_MONOMER. KEGG R01083.
- H(+) + GMP(3-) + ATP <=> GDP(2-) + ADP in the intracellular. ATP:GMP phosphotransferase (EC 2.7.4.8), encoded by SPCG_1712 or MetaCyc_GI38_1725_MONOMER. KEGG R00332.
- A 3'-phosphopolynucleotide + phosphate <=> GDP(2-) + A 3'-phosphopolynucleotide in the intracellular. polyribonucleotide:phosphate guanylyltransferase (EC 2.7.7.8), encoded by SPCG_0553. KEGG R00439.
- A 3'-phosphopolynucleotide + phosphate <=> A 3'-phosphopolynucleotide + ADP in the intracellular. polyribonucleotide:phosphate adenylyltransferase (EC 2.7.7.8), encoded by SPCG_0553. KEGG R00437.
- ATP + A 3'-phosphopolynucleotide <=> diphosphate(3-) + A 3'-phosphopolynucleotide in the intracellular. ATP:polynucleotide adenylyltransferase (EC 2.7.7.19, 2.7.7.48, 2.7.7.6), encoded by SPCG_0243 or SPCG_0472 or SPCG_1711 or SPCG_1924 or SPCG_1925 or SPCG_1926. KEGG R00435.
- A 3'-phosphopolynucleotide + GTP <=> diphosphate(3-) + A 3'-phosphopolynucleotide in the intracellular. GTP:RNA guanylyltransferase (DNA-directed) (EC 2.7.7.48, 2.7.7.6), encoded by SPCG_0243 or SPCG_0472 or SPCG_1711 or SPCG_1924 or SPCG_1925 or SPCG_1926. KEGG R00441.
- diphosphate(3-) + DNA <=> dATP + DNA in the intracellular. Deoxyadenosine 5'-triphosphate:DNA deoxynucleotidyltransferase (DNA-directed) (EC 2.7.7.7), encoded by SPCG_0002 or SPCG_0032 or SPCG_0285 or SPCG_0714 or SPCG_0810 or SPCG_0871 or SPCG_0910 or SPCG_0967. KEGG R00375.
- thioredoxin + ATP <=> thioredoxin disulfide + H2O + dATP in the intracellular. 2'-Deoxyadenosine 5'-triphosphate:oxydized-thioredoxin 2'-oxidoreductase (EC 1.17.4.2), encoded by SPCG_0212 or SPCG_0728. KEGG R02014.
- ATP + dADP <=> dATP + ADP in the intracellular. ATP:dADP phosphotransferase (EC 2.7.4.6), encoded by SPCG_1923 or SPCG_0873 or MetaCyc_GI38_1960_MONOMER. KEGG R01137.
- pyruvate + dATP <=> H(+) + dADP + phosphoenolpyruvate in the intracellular. dATP:pyruvate 2-O-phosphotransferase (EC 2.7.1.40), encoded by SPCG_0873 or SPCG_1923. KEGG R01138.
- thioredoxin + ADP <=> thioredoxin disulfide + H2O + dADP in the intracellular. 2'-Deoxyadenosine 5'-diphosphate:oxidized-thioredoxin 2'-oxidoreductase (EC 1.17.4.1), encoded by SPCG_1117 or SPCG_1118. KEGG R02017.
- dADP + ADP <=> ATP + dAMP in the intracellular. ATP:dAMP phosphotransferase (EC 2.7.4.11, 2.7.4.3), encoded by SPCG_0239. KEGG R01547.
- thioredoxin + GTP <=> thioredoxin disulfide + H2O + dGTP(3-) in the intracellular. 2'-Deoxyguanosine 5'-triphosphate:oxydized-thioredoxin 2'-oxidoreductase (EC 1.17.4.2), encoded by SPCG_0212 or SPCG_0728. KEGG R02020.
- H(+) + ATP + dGDP <=> dGTP(3-) + ADP in the intracellular. ATP:dGDP phosphotransferase (EC 2.7.4.6), encoded by SPCG_1923 or SPCG_0873 or MetaCyc_GI38_1960_MONOMER. KEGG R01857.
- diphosphate(3-) + DNA <=> dGTP(3-) + DNA in the intracellular. Deoxyguanosine 5'-triphosphate:DNA deoxynucleotidyltransferase (DNA-directed) (EC 2.7.7.7), encoded by SPCG_0002 or SPCG_0032 or SPCG_0285 or SPCG_0714 or SPCG_0810 or SPCG_0871 or SPCG_0910 or SPCG_0967. KEGG R00376.
- pyruvate + dGTP(3-) <=> H(+) + dGDP + phosphoenolpyruvate in the intracellular. dGTP:pyruvate 2-O-phosphotransferase (EC 2.7.1.40), encoded by SPCG_0873 or SPCG_1923. KEGG R01858.
- adenine + 5-phosphoribosyl diphosphate <=> diphosphate(3-) + AMP in the intracellular. AMP:diphosphate phospho-D-ribosyltransferase (EC 2.4.2.7, 2.4.2.8), encoded by SPCG_1563 or MetaCyc_GI38_1575_MONOMER. KEGG R00190.
- 2 H(+) + diphosphate(3-) + GMP(3-) + AMP <=> NH4(+) + 5'-xanthylate(2-) + ATP in the intracellular. Xanthosine-5'-phosphate:ammonia ligase (AMP-forming) (EC 6.3.4.1, 6.3.5.2), encoded by SPCG_1433 or MetaCyc_GI38_1445_MONOMER. KEGG R01230.
- H(+) + H2O + guanine <=> NH4(+) + 9H-xanthine in the intracellular. Guanine aminohydrolase (EC 3.5.4.3), encoded by MetaCyc_GI38_1357_MONOMER. KEGG R01676.
- H(+) + H2O + adenosine <=> NH4(+) + inosine in the intracellular. Adenosine aminohydrolase (EC 3.5.4.4), no gene assigned. KEGG R01560.
- hypoxanthine + alpha-D-ribose 1-phosphate(2-) <=> inosine + phosphate in the intracellular. inosine:phosphate alpha-D-ribosyltransferase (EC 2.4.2.1, 2.4.2.15, 2.4.2.44), encoded by SPCG_0774 or SPCG_0778 or MetaCyc_GI38_780_MONOMER or MetaCyc_GI38_784_MONOMER. KEGG R01863.
- H(+) + H2O + 2'-deoxyadenosine <=> NH4(+) + 2'-deoxyinosine in the intracellular. Deoxyadenosine aminohydrolase (EC 3.5.4.17, 3.5.4.4), no gene assigned. KEGG R02556.
- hypoxanthine + 2-deoxy-alpha-D-ribose 1-phosphate(2-) <=> phosphate + 2'-deoxyinosine in the intracellular. Deoxyinosine:orthophosphate ribosyltransferase (EC 2.4.2.1, 2.4.2.4), encoded by SPCG_0774 or SPCG_0778 or MetaCyc_GI38_780_MONOMER or MetaCyc_GI38_784_MONOMER. KEGG R02748.
- 9H-xanthine + alpha-D-ribose 1-phosphate(2-) <=> xanthosine + phosphate in the intracellular. Xanthosine:orthophosphate ribosyltransferase (EC 2.4.2.-, 2.4.2.1), encoded by SPCG_0774 or SPCG_0778 or MetaCyc_GI38_780_MONOMER or MetaCyc_GI38_784_MONOMER. KEGG R02297.
- H2O + 5'-xanthylate(2-) <=> xanthosine + phosphate in the intracellular. Xanthosine 5'-phosphate phosphohydrolase (EC 3.1.3.5), no gene assigned. KEGG R02719.
- 9H-xanthine + 5-phosphoribosyl diphosphate <=> diphosphate(3-) + 5'-xanthylate(2-) in the intracellular. XMP:pyrophosphate phosphoribosyltransferase (EC 2.4.2.22, 2.4.2.8), encoded by SPCG_0011 or SPCG_1821 or MetaCyc_GI38_1835_MONOMER. KEGG R02142.
- hypoxanthine + 5-phosphoribosyl diphosphate <=> diphosphate(3-) + IMP(2-) in the intracellular. IMP:diphosphate phospho-D-ribosyltransferase (EC 2.4.2.8), encoded by SPCG_0011 or MetaCyc_GI38_11_MONOMER or MetaCyc_GI38_1835_MONOMER. KEGG R01132.
- H(+) + NADH(2-) + 5'-xanthylate(2-) <=> IMP(2-) + H2O + NAD(+) in the intracellular. IMP:NAD+ oxidoreductase (EC 1.1.1.205), encoded by SPCG_2194 or MetaCyc_GI38_2261_MONOMER. KEGG R01130.
- H2O + ITP(3-) <=> H(+) + diphosphate(3-) + IMP(2-) in the intracellular. Inosine 5'-triphosphate pyrophosphohydrolase (EC 3.6.1.-, 3.6.1.19, 3.6.1.8), encoded by SPCG_1853. KEGG R00720.
- IMP(2-) + H2O <=> 5-formamido-1-(5-phospho-D-ribosyl)imidazole-4-carboxamide(2-) in the intracellular. IMP 1,2-hydrolase (decyclizing) (EC 2.1.2.3, 3.5.4.10), encoded by SPCG_0052 or MetaCyc_GI38_58_MONOMER. KEGG R01127.
- 10-formyltetrahydrofolate(2-) + 5-amino-1-(5-phospho-D-ribosyl)imidazole-4-carboxamide(2-) <=> 5-formamido-1-(5-phospho-D-ribosyl)imidazole-4-carboxamide(2-) + (6S)-5,6,7,8-tetrahydrofolate in the intracellular. 10-Formyltetrahydrofolate:5'-phosphoribosyl-5-amino-4-imidazolecarboxamide formyltransferase (EC 2.1.2.3), encoded by SPCG_0052 or SPCG_0050 or SPCG_1073 or MetaCyc_GI38_58_MONOMER. KEGG R04560.
- ATP + 5-amino-1-(5-phospho-D-ribosyl)imidazole-4-carboxamide(2-) + formate <=> 5-formamido-1-(5-phospho-D-ribosyl)imidazole-4-carboxamide(2-) + ADP + phosphate in the intracellular. 5-formaminoimidazole-4-carboxamide-1-beta-D-ribofuranosyl 5'-monophosphate synthetase (EC 6.3.4.-), encoded by SPCG_0052. KEGG R06975.
- H(+) + N(2)-formyl-N(1)-(5-phospho-D-ribosyl)glycinamide(2-) + (6S)-5,6,7,8-tetrahydrofolate <=> 10-formyltetrahydrofolate(2-) + N(1)-(5-phospho-D-ribosyl)glycinamide(1-) in the intracellular. 10-Formyltetrahydrofolate:5'-phosphoribosylglycinamide formyltransferase (EC 2.1.2.2), encoded by SPCG_0050 or SPCG_0052 or SPCG_1073 or MetaCyc_GI38_56_MONOMER. KEGG R04325.
- H(+) + N(1)-(5-phospho-D-ribosyl)glycinamide(1-) + ADP + phosphate <=> glycine + ATP + 5-phosphonato-D-ribosylaminium(1-) in the intracellular. 5-Phospho-D-ribosylamine:glycine ligase (ADP-forming) (EC 6.3.4.13), encoded by SPCG_0053 or MetaCyc_GI38_59_MONOMER. KEGG R04144.
- glycine + 5-formimidoyltetrahydrofolate(2-) <=> N-formimidoylglycine zwitterion + (6S)-5,6,7,8-tetrahydrofolate in the intracellular. 5-Formiminotetrahydrofolate:glycine N-formiminotransferase (EC 2.1.2.4), encoded by MetaCyc_GI38_2125_MONOMER. KEGG R02729.
- hypoxanthine + D-ribose 5-phosphate <=> IMP(2-) + H2O in the intracellular. 5'-Inosinate phosphoribohydrolase (EC 3.2.2.12), encoded by SPCG_0011. KEGG R01128.
- guanine + 5-phosphoribosyl diphosphate <=> diphosphate(3-) + GMP(3-) in the intracellular. GMP:diphosphate 5-phospho-alpha-D-ribosyltransferase (EC 2.4.2.22, 2.4.2.7, 2.4.2.8), encoded by SPCG_0011 or SPCG_1821 or SPCG_1563 or MetaCyc_GI38_11_MONOMER or MetaCyc_GI38_1835_MONOMER. KEGG R01229.
- H2O + GTP <=> H(+) + diphosphate(3-) + GMP(3-) in the intracellular. GTP diphosphohydrolase (diphosphate-forming) (EC 3.5.4.25, 3.6.1.19, 3.6.1.55, 3.6.1.8, 3.6.1.9), encoded by SPCG_1853. KEGG R00426.
- guanosine + phosphate <=> GMP(3-) + H2O in the intracellular. Guanosine 5'-monophosphate phosphohydrolase (EC 3.1.3.1, 3.1.3.2, 3.1.3.25, 3.1.3.31, 3.1.3.5, 3.1.3.6, 3.6.1.11), encoded by MetaCyc_GI38_1407_MONOMER. KEGG R01227.
- H(+) + diphosphate(3-) + 5'-xanthylate(2-) <=> XTP(3-) + H2O in the intracellular. XTP pyrophosphohydrolase (EC 3.6.1.-, 3.6.1.19), encoded by SPCG_1853. KEGG R02720.
- dITP + H2O <=> H(+) + diphosphate(3-) + dIMP in the intracellular. 2'-Deoxyinosine-5'-triphosphate pyrophosphohydrolase (EC 3.6.1.-, 3.6.1.19), encoded by SPCG_1853. KEGG R03531.
- 5-phosphoribosyl diphosphate + 5-amino-4-imidazolecarboxyamide <=> diphosphate(3-) + 5-amino-1-(5-phospho-D-ribosyl)imidazole-4-carboxamide(2-) in the intracellular. 1-(5'-Phosphoribosyl)-5-amino-4-imidazolecarboxamide:pyrophosphate phosphoribosyltransferase (EC 2.4.2.7), encoded by SPCG_1563. KEGG R04378.
- (2S)-2-[5-amino-1-(5-O-phosphonato-beta-D-ribosyl)imidazole-4-carboxamido]succinate <=> 5-amino-1-(5-phospho-D-ribosyl)imidazole-4-carboxamide(2-) + fumarate(2-) in the intracellular. 1-(5'-Phosphoribosyl)-5-amino-4-(N-succinocarboxamide)-imidazole AMP-lyase (EC 4.3.2.2), encoded by SPCG_0058 or MetaCyc_GI38_64_MONOMER. KEGG R04559.
- H(+) + guanosine 3',5'-bis(diphosphate) + H2O <=> diphosphate(3-) + GDP(2-) in the intracellular. guanosine-3',5'-bis(diphosphate) 3'-diphosphohydrolase (EC 3.1.7.2), encoded by MetaCyc_GI38_1631_MONOMER. KEGG R00336.
- H(+) + GTP + ADP <=> ATP + GDP(2-) in the intracellular. ATP:GDP phosphotransferase (EC 2.7.4.6, 2.7.4.8), encoded by SPCG_1923 or SPCG_0873 or MetaCyc_GI38_1960_MONOMER. KEGG R00330.
- H(+) + H2O + GTP <=> H(+) + GDP(2-) + phosphate in the intracellular. GTP phosphohydrolase (EC 3.6.1.15, 3.6.1.3, 3.6.1.5, 3.6.5.-, 3.6.5.1, 3.6.5.2, 3.6.5.3, 3.6.5.4, 3.6.5.5, 3.6.5.6, 3.6.5.n1), encoded by MetaCyc_GI38_1212_MONOMER. KEGG R00335.
- H(+) + 4-ureido-5-imidazole carboxylate <=> 9H-xanthine + H2O in the intracellular. R02141 (EC 3.5.2.-), no gene assigned. KEGG R02141.
- H(+) + oxalurate + NADPH <=> (-)-ureidoglycolate + NADP(+) in the intracellular. (S)-Ureidoglycolate:NADP+ oxidoreductase (EC 1.1.1.154), no gene assigned. KEGG R02936.
- H(+) + AMP + 5-phosphoribosyl diphosphate <=> ATP + D-ribose 5-phosphate in the intracellular. ATP:D-ribose-5-phosphate diphosphotransferase (EC 2.7.6.1), encoded by SPCG_0029 or SPCG_1184 or MetaCyc_GI38_35_MONOMER or MetaCyc_GI38_1195_MONOMER. KEGG R01049.
- alpha-D-ribose 1-phosphate(2-) <=> D-ribose 5-phosphate in the intracellular. D-Ribose 1,5-phosphomutase (EC 5.4.2.2, 5.4.2.7), encoded by SPCG_0771 or SPCG_1481 or MetaCyc_GI38_777_MONOMER. KEGG R01057.
- H2O + ADP-D-ribose <=> 2 H(+) + AMP + D-ribose 5-phosphate in the intracellular. ADP-ribose ribophosphohydrolase (EC 3.6.1.-, 3.6.1.13, 3.6.1.21, 3.6.1.53), encoded by SPCG_0963. KEGG R01054.
- H(+) + (2S)-2-[5-amino-1-(5-O-phosphonato-beta-D-ribosyl)imidazole-4-carboxamido]succinate + ADP + phosphate <=> ATP + L-aspartate(1-) + 5-amino-1-(5-phosphonato-D-ribosyl)imidazole-4-carboxylate in the intracellular. 1-(5-Phosphoribosyl)-5-amino-4-carboxyimidazole:L-aspartate ligase (ADP-forming) (EC 6.3.2.6), encoded by SPCG_0046 or MetaCyc_GI38_52_MONOMER. KEGG R04591.
- 5-amino-1-(5-phosphonato-D-ribosyl)imidazole-4-carboxylate <=> 5-carboxylatoamino-1-(5-O-phosphonato-D-ribosyl)imidazole(3-) in the intracellular. 5-carboxyamino-1-(5-phospho-D-ribosyl)imidazole carboxymutase (EC 5.4.99.18), encoded by SPCG_0055 or MetaCyc_GI38_61_MONOMER. KEGG R07405.
- ATP + ADP <=> ATP + ADP in the intracellular. ATP:ADP phosphatransferase (EC 2.4.2.12, 2.7.4.6, 3.6.4.10), encoded by SPCG_1923 or SPCG_0873. KEGG R00124.
- AMP + ATP <=> 2 ADP in the intracellular. ATP:AMP phosphotransferase (EC 2.7.4.3), encoded by SPCG_0239 or MetaCyc_GI38_245_MONOMER. KEGG R00127.
- H(+) + ATP + IDP <=> ITP(3-) + ADP in the intracellular. ATP:IDP phosphotransferase (EC 2.7.4.6), encoded by SPCG_1923. KEGG R00722.
- adenosine + phosphate <=> adenine + alpha-D-ribose 1-phosphate(2-) in the intracellular. Adenosine:phosphate alpha-D-ribosyltransferase (EC 2.4.2.1, 2.4.2.28), encoded by SPCG_0774 or SPCG_0778 or MetaCyc_GI38_780_MONOMER or MetaCyc_GI38_784_MONOMER. KEGG R01561.
- adenine + 2-deoxy-alpha-D-ribose 1-phosphate(2-) <=> 2'-deoxyadenosine + phosphate in the intracellular. Deoxyadenosine:orthophosphate ribosyltransferase (EC 2.4.2.1, 2.4.2.4), encoded by SPCG_0774 or SPCG_0778 or MetaCyc_GI38_780_MONOMER or MetaCyc_GI38_784_MONOMER. KEGG R02557.
- H2O + adenosine <=> adenine + beta-D-ribose in the intracellular. Adenosine ribohydrolase (EC 3.2.2.1, 3.2.2.7, 3.2.2.8), encoded by SPCG_0774 or SPCG_0778. KEGG R01245.
- guanine + alpha-D-ribose 1-phosphate(2-) <=> guanosine + phosphate in the intracellular. guanosine:phosphate alpha-D-ribosyltransferase (EC 2.4.2.1, 2.4.2.15), encoded by SPCG_0774 or SPCG_0778. KEGG R02147.
- guanine + 2-deoxy-alpha-D-ribose 1-phosphate(2-) <=> 2'-deoxyguanosine + phosphate in the intracellular. Deoxyguanosine:orthophosphate ribosyltransferase (EC 2.4.2.1, 2.4.2.4), encoded by SPCG_0774 or SPCG_0778 or MetaCyc_GI38_780_MONOMER or MetaCyc_GI38_784_MONOMER. KEGG R01969.
- dIDP + ATP <=> dITP + ADP in the intracellular. ATP:dIDP phosphotransferase (EC 2.7.4.6), encoded by SPCG_1923. KEGG R03530.
- H2O + ATP <=> H(+) + ADP + phosphate in the intracellular. ATP phosphohydrolase (EC 3.6.3.6), encoded by SPCG_0857 or SPCG_0858 or SPCG_0859 or SPCG_0860 or SPCG_0861 or SPCG_0862 or SPCG_0863 or SPCG_0864. KEGG R00086.
- 2 H(+) + guanosine 3',5'-bis(diphosphate) + phosphate <=> H(+) + guanosine 3'-diphosphate 5'-triphosphate + H2O in the intracellular. guanosine 3'-diphosphate 5'-triphosphate 5'-phosphohydrolase (EC 3.6.1.11, 3.6.1.40), no gene assigned. KEGG R03409.
- H(+) + AMP + guanosine 3'-diphosphate 5'-triphosphate <=> ATP + GTP in the intracellular. ATP:GTP 3'-diphosphotransferase (EC 2.7.6.5), encoded by SPCG_1182 or SPCG_1618 or MetaCyc_GI38_1631_MONOMER. KEGG R00429.
- oxalurate + phosphate <=> carbamoyl phosphate(2-) + oxamate in the intracellular. Carbamoyl-phosphate:oxamate carbamoyltransferase (EC 2.1.3.5), no gene assigned. KEGG R02937.

Genes: SPCG_0873, SPCG_1923, MetaCyc_GI38_882_MONOMER, SPCG_0029, SPCG_1184, MetaCyc_GI38_35_MONOMER, MetaCyc_GI38_1195_MONOMER, SPCG_0771, SPCG_1481, MetaCyc_GI38_777_MONOMER, SPCG_1117, SPCG_1118, MetaCyc_GI38_1128_MONOMER, MetaCyc_GI38_1129_MONOMER, SPCG_0048, MetaCyc_GI38_54_MONOMER, SPCG_0053, MetaCyc_GI38_59_MONOMER, SPCG_0050, SPCG_0052, SPCG_1073, MetaCyc_GI38_56_MONOMER, SPCG_0049, MetaCyc_GI38_55_MONOMER, MetaCyc_GI38_58_MONOMER, SPCG_0058, MetaCyc_GI38_64_MONOMER, SPCG_0046, MetaCyc_GI38_52_MONOMER, SPCG_0553, SPCG_0243, SPCG_0472, SPCG_1711, SPCG_1924, SPCG_1925, SPCG_1926, SPCG_0212, SPCG_0728, SPCG_0002, SPCG_0032, SPCG_0285, SPCG_0714, SPCG_0810, SPCG_0871, SPCG_0910, SPCG_0967, MetaCyc_GI38_1960_MONOMER, SPCG_0239, MetaCyc_GI38_245_MONOMER, SPCG_0019, MetaCyc_GI38_25_MONOMER, SPCG_1563, MetaCyc_GI38_1575_MONOMER, SPCG_0774, SPCG_0778, MetaCyc_GI38_780_MONOMER, MetaCyc_GI38_784_MONOMER, SPCG_1054, MetaCyc_GI38_1064_MONOMER, SPCG_2194, MetaCyc_GI38_2261_MONOMER, SPCG_1433, MetaCyc_GI38_1445_MONOMER, MetaCyc_GI38_1200_MONOMER, MetaCyc_GI38_1468_MONOMER, SPCG_0011, MetaCyc_GI38_11_MONOMER, MetaCyc_GI38_1835_MONOMER, SPCG_1821, SPCG_1712, MetaCyc_GI38_1725_MONOMER, SPCG_1182, SPCG_1618, MetaCyc_GI38_1631_MONOMER, SPCG_0047, MetaCyc_GI38_53_MONOMER, SPCG_1853, SPCG_0963, SPCG_2120, MetaCyc_GI38_2187_MONOMER, SPCG_0056, MetaCyc_GI38_62_MONOMER, SPCG_0055, MetaCyc_GI38_61_MONOMER, SPCG_0857, SPCG_0858, SPCG_0859, SPCG_0860, SPCG_0861, SPCG_0862, SPCG_0863, SPCG_0864, MetaCyc_GI38_1212_MONOMER, MetaCyc_GI38_2125_MONOMER, MetaCyc_GI38_1357_MONOMER, MetaCyc_GI38_1407_MONOMER